acIII-FNE-F8_SEED_model (celawson87/reverseEcology): Glycine, serine and threonine metabolism
Organism: an organism or community that the file does not name
21 reactions and 23 genes.
The model file names no subsystems; reactions are grouped by the subsystem or pathway that their identifiers have in BiGG, VMH, KEGG or MetaCyc, so a group may be only a fragment of its pathway.

- NADP + L-Homoserine <-> H+ + L-Aspartate4-semialdehyde + NADPH in the cytosol_0. L-Homoserine:NADP+ oxidoreductase (EC 1.1.1.3), encoded by acIII-FNE-F8_CDS_4014.
- NAD + L-Homoserine <-> H+ + L-Aspartate4-semialdehyde + NADH in the cytosol_0. L-Homoserine:NAD+ oxidoreductase (EC 1.1.1.3), encoded by acIII-FNE-F8_CDS_4014.
- H2O + Cystathionine -> L-Cysteine + NH3 + 2-Oxobutyrate in the cytosol_0. L-Cystathionine Lysteine-lyase (deaminating) (EC 4.4.1.1), encoded by acIII-FNE-F8_CDS_3388.
- phosphoserine + 2-Oxoglutarate <-> 3-Phosphonooxypyruvate + L-Glutamate in the cytosol_0. 3-Phosphoserine:2-oxoglutarate aminotransferase (EC 2.6.1.52), encoded by acIII-FNE-F8_CDS_2605.
- NAD + 3-Phosphoglycerate <-> H+ + NADH + 3-Phosphonooxypyruvate in the cytosol_0. 3-Phospho-D-glycerate:NAD+ 2-oxidoreductase (EC 1.1.1.95), encoded by acIII-FNE-F8_CDS_3298 or acIII-FNE-F8_CDS_4697.
- ATP + L-Homoserine <-> O-Phospho-L-homoserine + ADP in the cytosol_0. ATP:L-homoserine O-phosphotransferase (EC 2.7.1.39), encoded by acIII-FNE-F8_CDS_4012.
- H2O + O-Phospho-L-homoserine -> L-Threonine + H+ + Phosphate in the cytosol_0. O-Phospho-L-homoserine phospho-lyase (adding water) (EC 4.2.99.2), encoded by acIII-FNE-F8_CDS_4013.
- L-Threonine <-> Acetaldehyde + Glycine in the cytosol_0. L-Threonine acetaldehyde-lyase (EC 4.1.2.5), encoded by acIII-FNE-F8_CDS_2981.
- H+ + Lipoylprotein + Glycine -> CO2 + S-Aminomethyldihydrolipoylprotein in the cytosol_0. glycine:lipoylprotein oxidoreductase (decarboxylating and (EC 1.4.4.2), encoded by acIII-FNE-F8_CDS_3505.
- Tetrahydrofolate + S-Aminomethyldihydrolipoylprotein -> NH3 + 5-10-Methylenetetrahydrofolate + Dihydrolipolprotein in the cytosol_0. S-aminomethyldihydrolipoylprotein:(6S)-tetrahydrofolate (EC 2.1.2.10), encoded by acIII-FNE-F8_CDS_3506 and acIII-FNE-F8_CDS_3507.
- H2O + 5-10-Methylenetetrahydrofolate + Glycine <-> Tetrahydrofolate + L-Serine in the cytosol_0. 5,10-Methylenetetrahydrofolate:glycine hydroxymethyltransferase (EC 2.1.2.1), encoded by acIII-FNE-F8_CDS_2730.
- Indoleglycerol phosphate + L-Serine -> L-Tryptophan + Glyceraldehyde3-phosphate + H2O in the cytosol_0. L-Serine hydro-lyase (adding indoleglycerol-phosphate) (EC 4.2.1.20), encoded by acIII-FNE-F8_CDS_3706 and acIII-FNE-F8_CDS_3707.
- L-Serine -> Pyruvate + NH3 in the cytosol_0. L-serine ammonia-lyase (EC 4.3.1.17), encoded by acIII-FNE-F8_CDS_4421 and acIII-FNE-F8_CDS_4421.
- NAD + Dihydrolipolprotein <-> H+ + NADH + Lipoylprotein in the cytosol_0. dihydrolipoylprotein:NAD+ oxidoreductase (EC 1.8.1.4), encoded by acIII-FNE-F8_CDS_4528 or (acIII-FNE-F8_CDS_3506 and unknown genes or (acIII-FNE-F8_CDS_3506 and acIII-FNE-F8_CDS_3505).
- L-Threonine -> NH3 + 2-Oxobutyrate in the cytosol_0. L-threonine ammonia-lyase (EC 4.3.1.19), encoded by acIII-FNE-F8_CDS_3577.
- L-Threonine + NAD <-> L-2-Amino-acetoacetate + H+ + NADH in the cytosol_0. L-Threonine:NAD+ oxidoreductase (EC 1.1.1.103), encoded by acIII-FNE-F8_CDS_2654.
- H+ + ATP + L-Aspartate <-> 4-Phospho-L-aspartate + ADP in the cytosol_0. ATP:L-aspartate 4-phosphotransferase (EC 2.7.2.4), encoded by acIII-FNE-F8_CDS_4591.
- 4-Phospho-L-aspartate + NADPH -> NADP + L-Aspartate4-semialdehyde + Phosphate in the cytosol_0. L-Aspartate-4-semialdehyde:NADP+ oxidoreductase (phosphorylating) (EC 1.2.1.11), encoded by acIII-FNE-F8_CDS_4590.
- ATP + Glycerate <-> 3-Phosphoglycerate + ADP in the cytosol_0. ATP:(R)-glycerate 3-phosphotransferase (EC 2.7.1.31), encoded by acIII-FNE-F8_CDS_4022.
- phosphoserine + H2O -> H+ + Phosphate + L-Serine in the cytosol_0. L-O-Phosphoserine phosphohydrolase (EC 3.1.3.3), encoded by acIII-FNE-F8_CDS_3321.
- NAD + Choline <-> H+ + NADH + Betaine aldehyde in the cytosol_0. choline dehydrogenase (EC 1.1.1.1), encoded by acIII-FNE-F8_CDS_3465.

Genes: acIII-FNE-F8_CDS_2981, acIII-FNE-F8_CDS_4014, acIII-FNE-F8_CDS_3298, acIII-FNE-F8_CDS_4697, acIII-FNE-F8_CDS_3577, acIII-FNE-F8_CDS_3505, acIII-FNE-F8_CDS_4013, acIII-FNE-F8_CDS_3706, acIII-FNE-F8_CDS_3707, acIII-FNE-F8_CDS_3388, acIII-FNE-F8_CDS_2605, acIII-FNE-F8_CDS_4012, acIII-FNE-F8_CDS_2730, acIII-FNE-F8_CDS_4421, acIII-FNE-F8_CDS_4591, acIII-FNE-F8_CDS_3506, acIII-FNE-F8_CDS_3507, acIII-FNE-F8_CDS_4022, acIII-FNE-F8_CDS_4590, acIII-FNE-F8_CDS_4528, acIII-FNE-F8_CDS_2654, acIII-FNE-F8_CDS_3321, acIII-FNE-F8_CDS_3465